Aliivibrio_sp_A16_bc60_testmultiplegenomes (TheMEMOLab/SalmonMicrobialGenomeAtlas_SMGA): Nucleotide salvage pathway
Organism: an organism or community that the file does not name
4 reactions and 5 genes.

1. Adenine Phosphoribosyltransferase, EC 2.4.2.7, 2.4.2.8
   Adenine + 5-Phospho-alpha-D-ribose 1-diphosphate => AMP + Diphosphate  (cytosol)
   Genes: Aliivibrio_sp._A16_bc60__testmultiplegenomes.RAST.CDS.2464

2. Guanine Phosphoribosyltransferase, EC 2.4.2.22, 2.4.2.7, 2.4.2.8
   Guanine + 5-Phospho-alpha-D-ribose 1-diphosphate => GMP + Diphosphate  (cytosol)
   Genes: (Aliivibrio_sp._A16_bc60__testmultiplegenomes.RAST.CDS.1017 or Aliivibrio_sp._A16_bc60__testmultiplegenomes.RAST.CDS.3060) or Aliivibrio_sp._A16_bc60__testmultiplegenomes.RAST.CDS.1360

3. Hypoxanthine Phosphoribosyltransferase (Hypoxanthine), EC 2.4.2.8
   Hypoxanthine + 5-Phospho-alpha-D-ribose 1-diphosphate => IMP + Diphosphate  (cytosol)
   Genes: Aliivibrio_sp._A16_bc60__testmultiplegenomes.RAST.CDS.1017 or Aliivibrio_sp._A16_bc60__testmultiplegenomes.RAST.CDS.3060

4. uracil phosphoribosyltransferase, EC 2.4.2.9
   5-Phospho-alpha-D-ribose 1-diphosphate + uracil => Diphosphate + UMP  (cytosol)
   Genes: Aliivibrio_sp._A16_bc60__testmultiplegenomes.RAST.CDS.2719